Pathway: Ubiquinone and other terpenoid-quinone biosynthesis - Methanosarcina sp. WWM596
KEGG pathway meq00130
Organism: Methanosarcina sp. WWM596 (Prokaryotes > Archaea > Methanobacteriota > Methanosarcina)
Derived from the reference map by orthology, which does not show that the pathway is active here.
Class: Metabolism > Metabolism of cofactors and vitamins

[Reactions]
* 4-Hydroxy-3-polyprenylbenzoate => 2-Polyprenylphenol. 2-Polyprenylphenol + CO2 <=> 4-Hydroxy-3-polyprenylbenzoate (R04985, EC 4.1.1.98). Catalysed by flavin prenyltransferase: MSWHS_0472.
* Phylloquinone => Phylloquinol. Phylloquinone + NADH + H+ <=> Phylloquinol + NAD+ (R03816, EC 1.6.5.2). Catalysed by NAD(P)H dehydrogenase (quinone): MSWHS_0242; NAD(P)H dehydrogenase (quinone): MSWHS_2885.
* Menaquinone => Menaquinol. Menaquinone + H+ + NADH <=> Menaquinol + NAD+ (R02964, EC 1.6.5.2). Catalysed by NAD(P)H dehydrogenase (quinone): MSWHS_0242; NAD(P)H dehydrogenase (quinone): MSWHS_2885.
